33033.16 (emmamglass/ProbioticsAndWomensHealth): Primary bile acid biosynthesis
Organism: Parvimonas micra
4 reactions and 1 gene.
The model file names no subsystems; reactions are grouped by the subsystem or pathway that their identifiers have in BiGG, VMH, KEGG or MetaCyc, so a group may be only a fragment of its pathway.
Gene identifiers with a prefix, such as prd:F7984_02150, appear to be sequence matches in KEGG and can belong to other species.

1. Glycochenodeoxycholate amidohydrolase (rxn02795_c), EC 3.5.1.24
   Glycochenodeoxycholate + H2O <=> Chenodiol + Glycine  (cytosol)
   Genes: prd:F7984_02150

2. Glycocholate amidohydrolase (rxn04068_c), EC 3.5.1.24
   Glycocholate + H2O <=> Cholate + Glycine  (cytosol)
   Genes: prd:F7984_02150

3. Taurocholate amidohydrolase (rxn02015_c), EC 3.5.1.24
   Taurocholate + H2O <=> Taurine + Cholate  (cytosol)
   Genes: prd:F7984_02150

4. chenodeoxycholoyltaurine amidohydrolase (rxn02796_c), EC 3.5.1.24, 3.5.1.74
   Taurochenodeoxycholate + H2O <=> Taurine + Chenodiol  (cytosol)
   Genes: prd:F7984_02150